Penicillin and cephalosporin biosynthesis in Dickeya dadantii (strain 3937)
Subsystem of Path2Models BMID000000141908, a genome-scale metabolic model of Dickeya dadantii (strain 3937). It holds 1 reaction and 2 genes.
The model assigns no subsystems; reactions are grouped by the KEGG pathway of their KEGG reaction, so a group may be only a fragment of its pathway. Arrows are two-way because the pipeline did not curate directions.

reaction | equation | compartment | EC | gene rule | PMID
Penicillin amidohydrolase | H2O + penicillin ⇌ 6-aminopenicillanic acid zwitterion + fatty acid anion | intracellular | 3.5.1.11 | Dda3937_03131 or MetaCyc_GHFQ_2682_MONOMER | -